Fatty acid elongation in Salmonella paratyphi C (strain RKS4594)
Subsystem of Path2Models BMID000000141924, a genome-scale metabolic model of Salmonella paratyphi C (strain RKS4594). It holds 25 reactions and 14 genes.
The model assigns no subsystems; reactions are grouped by the KEGG pathway of their KEGG reaction, so a group may be only a fragment of its pathway. Arrows are two-way because the pipeline did not curate directions.

1. butanoyl-CoA:acetyl-CoA C-butanoyltransferase (MNXR343_i), EC 2.3.1.155, 2.3.1.16, 2.3.1.9
   CoA + 3-oxohexanoyl-CoA <=> acetyl-CoA(4-) + butanoyl-CoA  (intracellular)
   Genes: SPC_3078 or SPC_1316 or SPC_4089
   KEGG R01177

2. Hexanoyl-CoA:acetyl-CoA C-acyltransferase (MNXR344_i), EC 2.3.1.155, 2.3.1.16, 2.3.1.9
   CoA + 3-oxooctanoyl-CoA <=> acetyl-CoA(4-) + hexanoyl-CoA  (intracellular)
   Genes: SPC_1316 or SPC_4089
   KEGG R04747

3. Octanoyl-CoA:acetyl-CoA C-acyltransferase (MNXR345_i), EC 2.3.1.155, 2.3.1.16, 2.3.1.9
   CoA + 3-oxodecanoyl-CoA <=> acetyl-CoA(4-) + octanoyl-CoA(4-)  (intracellular)
   Genes: SPC_1316 or SPC_4089
   KEGG R03778

4. Decanoyl-CoA:acetyl-CoA C-acyltransferase (MNXR346_i), EC 2.3.1.155, 2.3.1.16, 2.3.1.9
   CoA + 3-oxolauroyl-CoA <=> acetyl-CoA(4-) + decanoyl-CoA  (intracellular)
   Genes: SPC_1316 or SPC_4089
   KEGG R04742

5. Lauroyl-CoA:acetyl-CoA C-acyltransferase (MNXR347_i), EC 2.3.1.155, 2.3.1.16, 2.3.1.9
   CoA + 3-oxotetradecanoyl-CoA <=> acetyl-CoA(4-) + lauroyl-CoA(4-)  (intracellular)
   Genes: SPC_1316 or SPC_4089
   KEGG R03858

6. myristoyl-CoA:acetylCoA C-myristoyltransferase (MNXR348_i), EC 2.3.1.155, 2.3.1.16, 2.3.1.9
   CoA + 3-oxopalmitoyl-CoA(4-) <=> acetyl-CoA(4-) + myristoyl-CoA(4-)  (intracellular)
   Genes: SPC_1316 or SPC_4089
   KEGG R03991

7. trans-Tetradec-2-enoyl-CoA reductase (MNXR15513_i), EC 1.3.1.38, 1.3.1.8
   H(+) + NADPH + trans-tetradec-2-enoyl-CoA <=> myristoyl-CoA(4-) + NADP(+)  (intracellular)
   Genes: SPC_0320 or SPC_0856
   KEGG R03989

8. hexadecanoyl-CoA:NADP+ trans-2-oxidoreductase (MNXR14765_i), EC 1.3.1.38, 1.3.1.8
   H(+) + (E)-hexadec-2-enoyl-CoA + NADPH <=> NADP(+) + palmitoyl-CoA  (intracellular)
   Genes: SPC_0320 or SPC_0856
   KEGG R01278

9. trans-Dodec-2-enoyl-CoA reductase (MNXR15466_i), EC 1.3.1.38, 1.3.1.8
   H(+) + NADPH + trans-dodec-2-enoyl-CoA(4-) <=> lauroyl-CoA(4-) + NADP(+)  (intracellular)
   Genes: SPC_0320 or SPC_0856
   KEGG R03856

10. trans-Dec-2-enoyl-CoA reductase (MNXR15771_i), EC 1.3.1.38, 1.3.1.8
   H(+) + trans-dec-2-enoyl-CoA + NADPH <=> decanoyl-CoA + NADP(+)  (intracellular)
   Genes: SPC_0320 or SPC_0856
   KEGG R04753

11. trans-Oct-2-enoyl-CoA reductase (MNXR11079_i), EC 1.3.1.38, 1.3.1.8
   H(+) + NADPH + trans-oct-2-enoyl-CoA <=> octanoyl-CoA(4-) + NADP(+)  (intracellular)
   Genes: SPC_0320 or SPC_0856
   KEGG R03776

12. trans-Hex-2-enoyl-CoA reductase (MNXR11078_i), EC 1.3.1.38, 1.3.1.8
   H(+) + NADPH + trans-hex-2-enoyl-CoA <=> NADP(+) + hexanoyl-CoA  (intracellular)
   Genes: SPC_0320 or SPC_0856
   KEGG R06985

13. Palmitoyl-CoA hydrolase (MNXR1988_i), EC 3.1.2.2, 3.1.2.22
   H2O + palmitoyl-CoA <=> H(+) + palmitate + CoA  (intracellular)
   Genes: SPC_1993 or SPC_0479 or SPC_0521 or SPC_1912 or MetaCyc_GH9O_671_MONOMER or MetaCyc_GH9O_1506_MONOMER or MetaCyc_GH9O_2778_MONOMER
   KEGG R01274

14. (S)-hydroxyhexanoyl-CoA:NAD+ oxidoreductase (MNXR2901_i), EC 1.1.1.211, 1.1.1.35
   H(+) + NADH(2-) + 3-oxohexanoyl-CoA <=> (S)-3-hydroxyhexanoyl-CoA + NAD(+)  (intracellular)
   Genes: SPC_1317 or SPC_4090
   KEGG R04748

15. (S)-Hydroxyhexanoyl-CoA hydro-lyase (MNXR1866_i), EC 4.2.1.-, 4.2.1.17, 4.2.1.74
   H2O + trans-hex-2-enoyl-CoA <=> (S)-3-hydroxyhexanoyl-CoA  (intracellular)
   Genes: SPC_1317 or SPC_4090
   KEGG R04749

16. (S)-hydroxyoctanoyl-CoA:NAD+ oxidoreductase (MNXR2902_i), EC 1.1.1.211, 1.1.1.35
   H(+) + NADH(2-) + 3-oxooctanoyl-CoA <=> (S)-3-hydroxyoctanoyl-CoA + NAD(+)  (intracellular)
   Genes: SPC_1317 or SPC_4090
   KEGG R04745

17. (S)-Hydroxyoctanoyl-CoA hydro-lyase (MNXR1867_i), EC 4.2.1.17, 4.2.1.74
   H2O + trans-oct-2-enoyl-CoA <=> (S)-3-hydroxyoctanoyl-CoA  (intracellular)
   Genes: SPC_1317 or SPC_4090
   KEGG R04746

18. (S)-hydroxydecanoyl-CoA:NAD+ oxidoreductase (MNXR2903_i), EC 1.1.1.211, 1.1.1.35
   H(+) + NADH(2-) + 3-oxodecanoyl-CoA <=> (S)-3-hydroxydecanoyl-CoA + NAD(+)  (intracellular)
   Genes: SPC_1317 or SPC_4090
   KEGG R04743

19. (S)-Hydroxydecanoyl-CoA hydro-lyase (MNXR1868_i), EC 4.2.1.17, 4.2.1.74
   H2O + trans-dec-2-enoyl-CoA <=> (S)-3-hydroxydecanoyl-CoA  (intracellular)
   Genes: SPC_1317 or SPC_4090
   KEGG R04744

20. (S)-3-hydroxydodecanoyl-CoA:NAD+ oxidoreductase (MNXR2904_i), EC 1.1.1.211, 1.1.1.35
   H(+) + NADH(2-) + 3-oxolauroyl-CoA <=> (S)-3-hydroxylauroyl-CoA + NAD(+)  (intracellular)
   Genes: SPC_1317 or SPC_4090
   KEGG R04741

21. (S)-3-Hydroxydodecanoyl-CoA hydro-lyase (MNXR1869_i), EC 4.2.1.17, 4.2.1.74
   H2O + trans-dodec-2-enoyl-CoA(4-) <=> (S)-3-hydroxylauroyl-CoA  (intracellular)
   Genes: SPC_1317 or SPC_4090
   KEGG R04170

22. (S)-3-Hydroxytetradecanoyl-CoA:NAD+ oxidoreductase (MNXR2905_i), EC 1.1.1.211, 1.1.1.35
   H(+) + NADH(2-) + 3-oxotetradecanoyl-CoA <=> (S)-3-hydroxytetradecanoyl-CoA + NAD(+)  (intracellular)
   Genes: SPC_1317 or SPC_4090
   KEGG R04739

23. (S)-3-Hydroxytetradecanoyl-CoA hydro-lyase (MNXR1870_i), EC 4.2.1.17, 4.2.1.74
   H2O + trans-tetradec-2-enoyl-CoA <=> (S)-3-hydroxytetradecanoyl-CoA  (intracellular)
   Genes: SPC_1317 or SPC_4090
   KEGG R04740

24. (S)-3-Hydroxyhexadecanoyl-CoA:NAD+ oxidoreductase (MNXR2906_i), EC 1.1.1.211, 1.1.1.35
   H(+) + NADH(2-) + 3-oxopalmitoyl-CoA(4-) <=> NAD(+) + (S)-3-hydroxypalmitoyl-CoA  (intracellular)
   Genes: SPC_1317 or SPC_4090
   KEGG R04737

25. (S)-3-Hydroxyhexadecanoyl-CoA hydro-lyase (MNXR1871_i), EC 4.2.1.17, 4.2.1.74
   H2O + (E)-hexadec-2-enoyl-CoA <=> (S)-3-hydroxypalmitoyl-CoA  (intracellular)
   Genes: SPC_1317 or SPC_4090
   KEGG R04738